One subsystem of AGORA 1.03 Bacillus subtilis str. 168, a genome-scale metabolic model of Bacillus subtilis str. 168: 15 reactions and 11 genes.

- dCTP + 2 H2O => dUMP + Ammonium + Diphosphate in the cytosol. dCTP aminohydrolase (dUMP-forming), encoded by g.423.peg.1816.
- dCMP + H2O + H+ <=> dUMP + Ammonium in the cytosol. DCMP Deaminase (EC 3.5.4.12), encoded by g.423.peg.1502.
- dUMP + H2O => Deoxyuridine + phosphate in the cytosol. 5-Nucleotidase (dUMP) (EC 3.1.3.5, 3.1.3.89), encoded by g.423.peg.4061 or g.423.peg.4294.
- dUTP + H2O => dUMP + H+ + Diphosphate in the cytosol. DUTP Diphosphatase (EC 3.6.1.-, 3.6.1.23, 3.6.1.9), encoded by (g.423.peg.264 or g.423.peg.1909) or g.423.peg.2883.
- H2O + UMP => phosphate + Uridine in the cytosol. 5-Nucleotidase (UMP) (EC 3.1.3.5), encoded by g.423.peg.4294 or g.423.peg.4061.
- phosphate + Uridine <=> alpha-D-Ribose 1-phosphate + uracil in the cytosol. Pyrimidine-Nucleoside Phosphorylase (Uracil) (EC 2.4.2.2, 2.4.2.3), encoded by g.423.peg.3123.
- cytosine + alpha-D-Ribose 1-phosphate <=> Cytidine + phosphate in the cytosol. pyrimidine nucleoside phosphorylase cytosine, encoded by g.423.peg.3123.
- Cytidine + H2O + H+ => Ammonium + Uridine in the cytosol. Cytidine Deaminase (EC 3.5.4.5), encoded by g.423.peg.1816 or g.423.peg.1465.
- CMP + H2O => Cytidine + phosphate in the cytosol. 5-Nucleotidase (CMP) (EC 3.1.3.5, 3.1.3.91), encoded by g.423.peg.4294 or g.423.peg.4061.
- dTMP + H2O => phosphate + Thymidine in the cytosol. 5-Nucleotidase (dTMP) (EC 3.1.3.35, 3.1.3.5, 3.1.3.89), encoded by g.423.peg.4061 or g.423.peg.4294.
- 5,6-dihydrouracil + NAD+ => H+ + NADH + uracil in the cytosol. 5, 6-Dihydrouracil:NAD+ Oxidoreductase, encoded by g.423.peg.1331.
- H+ + NADH + Thymine => 5,6-dihydrothymine + NAD+ in the cytosol. 5, 6-Dihydrothymine:NAD+ Oxidoreductase (EC 1.3.1.1), encoded by g.423.peg.1331.
- Deoxycytidine + H2O + H+ => Deoxyuridine + Ammonium in the cytosol. Deoxycytidine Deaminase (EC 3.5.4.5), encoded by g.423.peg.1816 or g.423.peg.1465.
- dCMP + H2O => Deoxycytidine + phosphate in the cytosol. 5-Nucleotidase (dCMP) (EC 3.1.3.5, 3.1.3.89), encoded by g.423.peg.4294 or g.423.peg.4061.
- ATP + Deoxycytidine => ADP + dCMP + H+ in the cytosol. ATP:Deoxycitidine 5-Phosphotransferase, encoded by g.423.peg.335.

Genes: g.423.peg.1816, g.423.peg.1465, g.423.peg.1502, g.423.peg.264, g.423.peg.1909, g.423.peg.2883, g.423.peg.4061, g.423.peg.4294, g.423.peg.3123, g.423.peg.1331, g.423.peg.335

Subsystem: Pyrimidine catabolism